Pathway: Metabolic pathways - Geobacter sp. FeAm09 (part 5 of 5)
KEGG pathway gef01100
Organism: Geobacter sp. FeAm09 (Prokaryotes > Bacteria > Thermodesulfobacteriota > Geobacter)
Genes are placed on KEGG's reference pathway by orthology. The organism may not use every step.

Further reactions
- dAMP <=> Deoxyadenosine. dAMP + H2O <=> Deoxyadenosine + Orthophosphate (R02088, EC 3.1.3.5, 3.1.3.89). Catalysed by 5'/3'-nucleotidase: surE; 5'-deoxynucleotidase: FO488_07475.
- Cob(I)yrinate a,c diamide <=> Adenosyl cobyrinate a,c diamide. Cob(I)yrinate a,c diamide + ATP <=> Adenosyl cobyrinate a,c diamide + Triphosphate (R05220, EC 2.5.1.17). Catalysed by cob(I)alamin adenosyltransferase: cobO.
- 1-(5'-Phosphoribosyl)-5-amino-4-imidazolecarboxamide <=> 5-Amino-4-imidazolecarboxyamide. 1-(5'-Phosphoribosyl)-5-amino-4-imidazolecarboxamide + Diphosphate <=> 5-Amino-4-imidazolecarboxyamide + 5-Phospho-alpha-D-ribose 1-diphosphate (R04378, EC 2.4.2.7). Catalysed by adenine phosphoribosyltransferase: FO488_05965.
- Hypoxanthine <=> Adenine. Adenine + H2O <=> Hypoxanthine + Ammonia (R01244, EC 3.5.4.2). Catalysed by adenine deaminase: FO488_05120.
- IMP <=> Hypoxanthine. IMP + Diphosphate <=> Hypoxanthine + 5-Phospho-alpha-D-ribose 1-diphosphate (R01132, EC 2.4.2.8). Catalysed by hypoxanthine phosphoribosyltransferase: FO488_02890.
- Dimethylallyl diphosphate <=> tRNA containing 6-isopentenyladenosine. Dimethylallyl diphosphate + tRNA adenine <=> Diphosphate + tRNA containing 6-isopentenyladenosine (R01122, EC 2.5.1.75). Catalysed by tRNA dimethylallyltransferase: miaA (FO488_01405), miaA (FO488_02405).
- D-Fructose <=> D-Fructose 6-phosphate. ATP + D-Fructose <=> ADP + D-Fructose 6-phosphate (R00760, EC 2.7.1.4). Catalysed by fructokinase: FO488_02360.
- D-Fructose 1-phosphate <=> Glycerone phosphate. D-Fructose 1-phosphate <=> Glycerone phosphate + D-Glyceraldehyde (R02568, EC 4.1.2.13). Catalysed by fructose-bisphosphate aldolase, class II: FO488_02090.
- D-Mannose <=> D-Mannose 6-phosphate. Protein N(pi)-phospho-L-histidine + D-Mannose <=> Protein histidine + D-Mannose 6-phosphate (R02630, EC 2.7.1.191). Catalysed by mannose PTS system EIIA component: FO488_08110.
- beta-D-Glucose <=> beta-D-Glucose 6-phosphate. ATP + beta-D-Glucose <=> ADP + beta-D-Glucose 6-phosphate (R01600, EC 2.7.1.2). Catalysed by glucokinase: FO488_06770.
- CTP <=> CMP. CTP + H2O <=> CMP + Diphosphate (R00515, EC 3.6.1.9, 3.6.1.-). Catalysed by nucleoside triphosphate diphosphatase: mazG; nucleoside triphosphate pyrophosphatase: FO488_01445.
- CMP <=> Cytidine. CMP + H2O <=> Cytidine + Orthophosphate (R00511, EC 3.1.3.5). Catalysed by 5'/3'-nucleotidase: surE.
- Cytidine <=> Cytosine. Cytidine + Orthophosphate <=> Cytosine + alpha-D-Ribose 1-phosphate (R02296, EC 2.4.2.2). Catalysed by purine/pyrimidine-nucleoside phosphorylase: FO488_01745.
- CDP <=> CMP. ATP + CMP <=> ADP + CDP (R00512, EC 2.7.4.25). Catalysed by CMP/dCMP kinase: FO488_11350.
- dUDP <=> dUMP. ATP + dUMP <=> ADP + dUDP (R02098, EC 2.7.4.9). Catalysed by dTMP kinase: FO488_09685.
- dUMP <=> dCMP. dCMP + H2O <=> dUMP + Ammonia (R01663, EC 3.5.4.12). Catalysed by dCMP deaminase: FO488_06885.
- L-Serine <=> 5,10-Methylenetetrahydromethanopterin. L-Serine + 5,6,7,8-Tetrahydromethanopterin <=> 5,10-Methylenetetrahydromethanopterin + Glycine + H2O (R09099, EC 2.1.2.1). Catalysed by glycine hydroxymethyltransferase: FO488_09155.
- Uroporphyrinogen I <=> Coproporphyrinogen I. Uroporphyrinogen I <=> Coproporphyrinogen I + 4 CO2 (R04972, EC 4.1.1.37). Catalysed by uroporphyrinogen decarboxylase: FO488_15745.
- Heme <=> Heme O. Heme + H2O + trans,trans-Farnesyl diphosphate <=> Heme O + Diphosphate (R07411, EC 2.5.1.141). Catalysed by heme o synthase: FO488_14765.
- Hydroxyproline <=> L-1-Pyrroline-3-hydroxy-5-carboxylate. Hydroxyproline + NAD+ <=> L-1-Pyrroline-3-hydroxy-5-carboxylate + NADH + H+ (R03291, EC 1.5.1.2). Catalysed by pyrroline-5-carboxylate reductase: proC.
- Hydroxyproline <=> L-1-Pyrroline-3-hydroxy-5-carboxylate. Hydroxyproline + NADP+ <=> L-1-Pyrroline-3-hydroxy-5-carboxylate + NADPH + H+ (R03293, EC 1.5.1.2). Catalysed by pyrroline-5-carboxylate reductase: proC.
- UMP <=> UTP. UTP + H2O <=> UMP + Diphosphate (R00662, EC 3.6.1.9, 3.6.1.-). Catalysed by nucleoside triphosphate diphosphatase: mazG; nucleoside triphosphate pyrophosphatase: FO488_01445.
- UMP <=> Uridine. UMP + H2O <=> Uridine + Orthophosphate (R00963, EC 3.1.3.5). Catalysed by 5'/3'-nucleotidase: surE.
- UMP <=> Uracil. UMP + Diphosphate <=> Uracil + 5-Phospho-alpha-D-ribose 1-diphosphate (R00966, EC 2.4.2.9). Catalysed by uracil phosphoribosyltransferase: FO488_01750; pyrimidine operon attenuation protein / uracil phosphoribosyltransferase: pyrR (FO488_09290).
- Riboflavin <=> FMN. FMN + H2O <=> Riboflavin + Orthophosphate (R00548, EC 3.1.3.2). Catalysed by acid phosphatase (class A): FO488_12925.
- Thiamin diphosphate <=> Thiamin triphosphate. Thiamin diphosphate + ADP <=> Thiamin triphosphate + AMP (R11319, EC 2.7.4.3). Catalysed by adenylate kinase: FO488_07100.
- Inositol 1-phosphate <=> myo-Inositol. Inositol 1-phosphate + H2O <=> myo-Inositol + Orthophosphate (R01185, EC 3.1.3.25). Catalysed by myo-inositol-1(or 4)-monophosphatase: FO488_00930.
- Menaquinone <=> Menaquinol. Menaquinone + H+ + NADH <=> Menaquinol + NAD+ (R02964, EC 1.6.5.2). Catalysed by NAD(P)H dehydrogenase (quinone): wrbA (FO488_05865); NAD(P)H dehydrogenase (quinone): FO488_05040.
- 2-Polyprenyl-6-methoxy-1,4-benzoquinone <=> 2-Polyprenyl-3-methyl-6-methoxy-1,4-benzoquinone. 2-Polyprenyl-6-methoxy-1,4-benzoquinone + S-Adenosyl-L-methionine <=> 2-Polyprenyl-3-methyl-6-methoxy-1,4-benzoquinone + S-Adenosyl-L-homocysteine (R08774). Catalysed by demethylmenaquinone methyltransferase / 2-methoxy-6-polyprenyl-1,4-benzoquinol methylase: ubiE.
- Links Ubiquinol and Ubiquinone. 2 Ubiquinol + Oxygen + 4 H+ <=> 2 Ubiquinone + 2 H2O + 4 H+ (R11325, EC 7.1.1.7). Catalysed by cytochrome bd ubiquinol oxidase subunit I: FO488_06365; cytochrome bd ubiquinol oxidase subunit II: cydB (FO488_06360).
- meso-2,6-Diaminoheptanedioate <=> UDP-N-acetylmuramoyl-L-alanyl-gamma-D-glutamyl-meso-2,6-diaminopimelate. ATP + UDP-N-acetylmuramoyl-L-alanyl-D-glutamate + meso-2,6-Diaminoheptanedioate <=> ADP + Orthophosphate + UDP-N-acetylmuramoyl-L-alanyl-gamma-D-glutamyl-meso-2,6-diaminopimelate (R02788, EC 6.3.2.13). Catalysed by UDP-N-acetylmuramoyl-L-alanyl-D-glutamate--2,6-diaminopimelate ligase: FO488_01635.
- UDP-N-acetylmuramoyl-L-alanyl-gamma-D-glutamyl-meso-2,6-diaminopimelate <=> UDP-N-acetylmuramoyl-L-alanyl-D-glutamyl-6-carboxy-L-lysyl-D-alanyl-D-alanine. ATP + UDP-N-acetylmuramoyl-L-alanyl-gamma-D-glutamyl-meso-2,6-diaminopimelate + D-Alanyl-D-alanine <=> ADP + Orthophosphate + UDP-N-acetylmuramoyl-L-alanyl-D-glutamyl-6-carboxy-L-lysyl-D-alanyl-D-alanine (R04617, EC 6.3.2.10). Catalysed by UDP-N-acetylmuramoyl-tripeptide--D-alanyl-D-alanine ligase: FO488_01630.
- UDP-N-acetylmuramoyl-L-alanyl-D-glutamyl-6-carboxy-L-lysyl-D-alanyl-D-alanine <=> Undecaprenyl-diphospho-N-acetylmuramoyl-L-alanyl-D-glutamyl-meso-2,6-diaminopimeloyl-D-alanyl-D-alanine. UDP-N-acetylmuramoyl-L-alanyl-D-glutamyl-6-carboxy-L-lysyl-D-alanyl-D-alanine + di-trans,poly-cis-Undecaprenyl phosphate <=> UMP + Undecaprenyl-diphospho-N-acetylmuramoyl-L-alanyl-D-glutamyl-meso-2,6-diaminopimeloyl-D-alanyl-D-alanine (R05630, EC 2.7.8.13). Catalysed by phospho-N-acetylmuramoyl-pentapeptide-transferase: FO488_01625.
- Undecaprenyl-diphospho-N-acetylmuramoyl-L-alanyl-D-glutamyl-meso-2,6-diaminopimeloyl-D-alanyl-D-alanine <=> Undecaprenyl-diphospho-N-acetylmuramoyl-(N-acetylglucosamine)-L-alanyl-D-glutamyl-meso-2,6-diaminopimeloyl-D-alanyl-D-alanine. Undecaprenyl-diphospho-N-acetylmuramoyl-L-alanyl-D-glutamyl-meso-2,6-diaminopimeloyl-D-alanyl-D-alanine + UDP-N-acetyl-alpha-D-glucosamine <=> Undecaprenyl-diphospho-N-acetylmuramoyl-(N-acetylglucosamine)-L-alanyl-D-glutamyl-meso-2,6-diaminopimeloyl-D-alanyl-D-alanine + UDP (R05032, EC 2.4.1.227). Catalysed by UDP-N-acetylglucosamine--N-acetylmuramyl-(pentapeptide) pyrophosphoryl-undecaprenol N-acetylglucosamine transferase: murG (FO488_01610).
- UDP-glucose <=> D-Glucose 1-phosphate. UDP-glucose + H2O <=> UMP + D-Glucose 1-phosphate (R00287, EC 3.6.1.9). Catalysed by nucleoside triphosphate diphosphatase: mazG.
- 3-Hydroxyanthranilate <=> Cinnavalininate. 2 3-Hydroxyanthranilate + 4 Oxygen <=> Cinnavalininate + 2 Superoxide + 2 Hydrogen peroxide + 2 H+ (R02670, EC 1.11.1.21). Catalysed by catalase-peroxidase: katG.
- Nicotinate D-ribonucleotide <=> Nicotinate. Nicotinate D-ribonucleotide + Diphosphate + ADP + Orthophosphate <=> Nicotinate + 5-Phospho-alpha-D-ribose 1-diphosphate + ATP + H2O + H+ (R01724, EC 6.3.4.21). Catalysed by nicotinate phosphoribosyltransferase: FO488_14630.
- Nicotinate <=> Nicotinamide. Nicotinamide + H2O <=> Nicotinate + Ammonia (R01268, EC 3.5.1.19). Catalysed by nicotinamidase/pyrazinamidase: FO488_14625.
- Nicotinate D-ribonucleotide <=> Deamino-NAD+. Deamino-NAD+ + H2O <=> AMP + Nicotinate D-ribonucleotide (R03004, EC 3.6.1.22, 3.6.1.9). Catalysed by NAD+ diphosphatase: nudC (FO488_13385); nucleoside triphosphate diphosphatase: mazG.
- Nicotinate D-ribonucleotide <=> Nicotinate D-ribonucleoside. Nicotinate D-ribonucleotide + H2O <=> Nicotinate D-ribonucleoside + Orthophosphate (R03346, EC 3.1.3.5). Catalysed by 5'/3'-nucleotidase: surE.
- NAD+ <=> NADP+. ATP + NAD+ <=> ADP + NADP+ (R00104, EC 2.7.1.23). Catalysed by NAD+ kinase: FO488_07290.
- dGDP <=> dGTP. dGTP + Pyruvate <=> dGDP + Phosphoenolpyruvate (R01858, EC 2.7.1.40). Catalysed by pyruvate kinase: pyk.
- dGDP <=> dGMP. ATP + dGMP <=> ADP + dGDP (R02090, EC 2.7.4.8). Catalysed by guanylate kinase: FO488_11845.
- dCDP <=> dCMP. ATP + dCMP <=> ADP + dCDP (R01665, EC 2.7.4.25). Catalysed by CMP/dCMP kinase: FO488_11350.
- L-Alanine <=> D-Alanine (R00401, EC 5.1.1.1). Catalysed by alanine racemase: alr (FO488_04010).
- Formate <=> CO2. Formate + NAD+ <=> H+ + CO2 + NADH (R00519, EC 1.17.1.9). Catalysed by formate dehydrogenase major subunit: fdnG (FO488_16195), fdnG (FO488_18370); formate dehydrogenase iron-sulfur subunit: FO488_16200, fdxH (FO488_18375); formate dehydrogenase subunit gamma: FO488_18380.
- Indole <=> L-Tryptophan. L-Serine + Indole <=> L-Tryptophan + H2O (R00674, EC 4.2.1.20). Catalysed by tryptophan synthase alpha chain: FO488_06340; tryptophan synthase beta chain: trpB; tryptophan synthase beta chain: FO488_06125.
- O-Phospho-L-serine <=> L-Cysteine. O-Phospho-L-serine + Hydrogen sulfide <=> L-Cysteine + Orthophosphate (R07274, EC 2.5.1.47). Catalysed by cysteine synthase: cysK.
- Thymine <=> Thymidine. Thymidine + Orthophosphate <=> Thymine + 2-Deoxy-D-ribose 1-phosphate (R01570, EC 2.4.2.2). Catalysed by purine/pyrimidine-nucleoside phosphorylase: FO488_01745.
- dTTP <=> dTMP. dTTP + H2O <=> dTMP + Diphosphate (R11323, EC 3.6.1.9, 3.6.1.-). Catalysed by nucleoside triphosphate diphosphatase: mazG; nucleoside triphosphate pyrophosphatase: FO488_01445.
- Thymidine <=> dTMP. dTMP + H2O <=> Thymidine + Orthophosphate (R01569, EC 3.1.3.5, 3.1.3.89). Catalysed by 5'/3'-nucleotidase: surE; 5'-deoxynucleotidase: FO488_07475.
- 7,8-Diaminononanoate <=> 8-Amino-7-(carboxyamino)nonanoate. 7,8-Diaminononanoate + CO2 <=> 8-Amino-7-(carboxyamino)nonanoate (R12933, EC 6.3.3.3). Catalysed by dethiobiotin synthetase: bioD.
- Biotin <=> Biotinyl-5'-AMP. ATP + Biotin <=> Diphosphate + Biotinyl-5'-AMP (R01074, EC 6.3.4.15). Catalysed by BirA family transcriptional regulator, biotin operon repressor / biotin---[acetyl-CoA-carboxylase] ligase: FO488_06715.
- Biotinyl-5'-AMP <=> Holo-[carboxylase]. Biotinyl-5'-AMP + Apo-[carboxylase] <=> AMP + Holo-[carboxylase] (R05145, EC 6.3.4.15). Catalysed by BirA family transcriptional regulator, biotin operon repressor / biotin---[acetyl-CoA-carboxylase] ligase: FO488_06715.
- HCO3- <=> CO2. HCO3- + H+ <=> CO2 + H2O (R10092, EC 4.2.1.1). Catalysed by carbonic anhydrase: FO488_09990; carbonic anhydrase: FO488_17955.
- Starch <=> Dextrin. Starch <=> Dextrin + Maltose (R02112, EC 3.2.1.1). Catalysed by alpha-amylase: FO488_07665.
- Maltodextrin <=> Maltose. Maltodextrin + H2O <=> Maltose (R11262, EC 3.2.1.1). Catalysed by alpha-amylase: FO488_07665.
- Maltose <=> D-Glucose. Amylose + n D-Glucose <=> n Maltose (R05196, EC 2.4.1.25). Catalysed by 4-alpha-glucanotransferase: malQ.
- Reduced FMN <=> Prenylated FMNH2. Dimethylallyl phosphate + Reduced FMN <=> Prenylated FMNH2 + Orthophosphate (R11225, EC 2.5.1.129). Catalysed by flavin prenyltransferase: FO488_18960.
- dTDP-3-amino-2,3,6-trideoxy-4-keto-D-glucose <=> dTDP-3-amino-2,3,6-trideoxy-C-methyl-D-erythro-hexopyranos-4-ulose. dTDP-3-amino-2,3,6-trideoxy-4-keto-D-glucose + S-Adenosyl-L-methionine <=> dTDP-3-amino-2,3,6-trideoxy-C-methyl-D-erythro-hexopyranos-4-ulose + S-Adenosyl-L-homocysteine (R06627). Catalysed by methylation protein EvaC: FO488_00550.
- Molybdoenzyme molybdenum cofactor <=> Cytidylyl molybdenum cofactor. Molybdoenzyme molybdenum cofactor + CTP <=> Cytidylyl molybdenum cofactor + Diphosphate (R11582, EC 2.7.7.76). Catalysed by molybdenum cofactor cytidylyltransferase: FO488_16920.
- Acrylic acid <=> Propanoate (R13556, EC 1.3.-.-). Catalysed by acrylate reductase flavoprotein subunit: FO488_17505.
- Propanoate <=> Propanoyl phosphate. ATP + Propanoate <=> ADP + Propanoyl phosphate (R01353, EC 2.7.2.1). Catalysed by acetate kinase: FO488_03305, FO488_08045.
- D-Tagatose 6-phosphate <=> D-Tagatose 1,6-bisphosphate. D-Tagatose 6-phosphate + ATP <=> D-Tagatose 1,6-bisphosphate + ADP (R03236, EC 2.7.1.11). Catalysed by 6-phosphofructokinase 1: pfkA; ATP-dependent phosphofructokinase / diphosphate-dependent phosphofructokinase: FO488_06375, FO488_07450.
- D-Tagatose 6-phosphate <=> D-Tagatose 1,6-bisphosphate. CTP + D-Tagatose 6-phosphate <=> CDP + D-Tagatose 1,6-bisphosphate (R03237, EC 2.7.1.11). Catalysed by 6-phosphofructokinase 1: pfkA.
- D-Tagatose 6-phosphate <=> D-Tagatose 1,6-bisphosphate. UTP + D-Tagatose 6-phosphate <=> UDP + D-Tagatose 1,6-bisphosphate (R03238, EC 2.7.1.11). Catalysed by 6-phosphofructokinase 1: pfkA.
- D-Tagatose 6-phosphate <=> D-Tagatose 1,6-bisphosphate. ITP + D-Tagatose 6-phosphate <=> IDP + D-Tagatose 1,6-bisphosphate (R03239, EC 2.7.1.11). Catalysed by 6-phosphofructokinase 1: pfkA.
- myo-Inositol 4-phosphate <=> myo-Inositol. myo-Inositol 4-phosphate + H2O <=> myo-Inositol + Orthophosphate (R01186, EC 3.1.3.25). Catalysed by myo-inositol-1(or 4)-monophosphatase: FO488_00930.
- Agmatine <=> N-Carbamoylputrescine. Agmatine + H2O <=> N-Carbamoylputrescine + Ammonia (R01416, EC 3.5.3.12). Catalysed by agmatine deiminase: FO488_07585.
- N-Carbamoylputrescine <=> Putrescine. N-Carbamoylputrescine + H2O <=> Putrescine + CO2 + Ammonia (R01152, EC 3.5.1.53). Catalysed by N-carbamoylputrescine amidase: FO488_07590.
- Agmatine <=> N1-[(S)-3-amino-3-carboxypropyl]agmatine. N1-[(S)-3-amino-3-carboxypropyl]agmatine + NADP+ + H2O <=> Agmatine + L-Aspartate 4-semialdehyde + NADPH + H+ (R13291, EC 1.5.1.55). Catalysed by carboxyaminopropylagmatine dehydrogenase: FO488_14080.
- N1-[(S)-3-amino-3-carboxypropyl]agmatine <=> N1-(3-Aminopropyl)agmatine. N1-[(S)-3-amino-3-carboxypropyl]agmatine <=> N1-(3-Aminopropyl)agmatine + CO2 (R13284, EC 4.1.1.127). Catalysed by carboxyaminopropylagmatine decarboxylase: nspC (FO488_14085).
- Creatinine <=> Creatine. Creatinine + H2O <=> Creatine (R01884, EC 3.5.2.10). Catalysed by creatinine amidohydrolase: FO488_10055.
- L-Glutamate 5-semialdehyde <=> L-Glutamate. L-Glutamate 5-semialdehyde + NAD+ + H2O <=> L-Glutamate + NADH + H+ (R00245, EC 1.2.1.88). Catalysed by RHH-type transcriptional regulator, proline utilization regulon repressor / proline dehydrogenase / delta 1-pyrroline-5-carboxylate dehydrogenase: pruA.
- 3'-Phosphoadenylyl sulfate <=> Adenylyl sulfate. 3'-Phosphoadenylyl sulfate + H2O <=> Adenylyl sulfate + Orthophosphate (R00508, EC 3.1.3.7). Catalysed by bifunctional oligoribonuclease and PAP phosphatase NrnA: FO488_06590.
- sn-Glycerol 3-phosphate <=> Glycerone phosphate. sn-Glycerol 3-phosphate + NAD+ <=> Glycerone phosphate + NADH + H+ (R00842, EC 1.1.1.94). Catalysed by glycerol-3-phosphate dehydrogenase (NAD(P)+): FO488_00975.
- sn-Glycerol 3-phosphate <=> Glycerone phosphate. sn-Glycerol 3-phosphate + NADP+ <=> Glycerone phosphate + NADPH + H+ (R00844, EC 1.1.1.94). Catalysed by glycerol-3-phosphate dehydrogenase (NAD(P)+): FO488_00975.
- sn-Glycerol 3-phosphate <=> 1-Acyl-sn-glycerol 3-phosphate. Acyl phosphate + sn-Glycerol 3-phosphate <=> 1-Acyl-sn-glycerol 3-phosphate + Orthophosphate (R12241, EC 2.3.1.275). Catalysed by acyl phosphate:glycerol-3-phosphate acyltransferase: FO488_14245.
- 1,2-Diacyl-sn-glycerol <=> Phosphatidate. ATP + 1,2-Diacyl-sn-glycerol <=> ADP + Phosphatidate (R02240, EC 2.7.1.107). Catalysed by diacylglycerol kinase (ATP): FO488_04310.
- 1,2-Diacyl-sn-glycerol <=> 3-D-Glucosyl-1,2-diacylglycerol. UDP-glucose + 1,2-Diacyl-sn-glycerol <=> UDP + 3-D-Glucosyl-1,2-diacylglycerol (R02689, EC 2.4.1.315). Catalysed by processive 1,2-diacylglycerol beta-glucosyltransferase: FO488_12135.
- 3-D-Glucosyl-1,2-diacylglycerol <=> Diglucosyldiacylglycerol. 3-D-Glucosyl-1,2-diacylglycerol + UDP-glucose <=> Diglucosyldiacylglycerol + UDP (R04377, EC 2.4.1.315). Catalysed by processive 1,2-diacylglycerol beta-glucosyltransferase: FO488_12135.
- CDP-diacylglycerol <=> Phosphatidylglycerophosphate. CDP-diacylglycerol + sn-Glycerol 3-phosphate <=> CMP + Phosphatidylglycerophosphate (R01801, EC 2.7.8.5). Catalysed by CDP-diacylglycerol---glycerol-3-phosphate 3-phosphatidyltransferase: pgsA (FO488_08815).
- D-Glucose 6-phosphate <=> D-Glucose. ATP + D-Glucose <=> ADP + D-Glucose 6-phosphate (R00299, EC 2.7.1.2). Catalysed by glucokinase: FO488_06770.
- D-Glucose 6-phosphate <=> D-Fructose 6-phosphate (R00771, EC 5.3.1.9). Catalysed by glucose-6-phosphate isomerase: FO488_08420.
- Cys-Gly <=> Glycine + L-Cysteine. Cys-Gly + H2O <=> L-Cysteine + Glycine (R00899, EC 3.4.11.2). Catalysed by aminopeptidase N: pepN (FO488_12070).
- R-S-Cysteinylglycine <=> S-Substituted L-cysteine. R-S-Cysteinylglycine + H2O <=> S-Substituted L-cysteine + Glycine (R04951, EC 3.4.11.2). Catalysed by aminopeptidase N: pepN.
- Nitroalkane <=> Nitrite. Ethylnitronate + Oxygen + Reduced FMN <=> Acetaldehyde + Nitrite + FMN + H2O (R00025, EC 1.13.12.16). Catalysed by nitronate monooxygenase: FO488_18735.
- (R)-Malate <=> Pyruvate. (R)-Malate + NAD+ <=> Pyruvate + CO2 + NADH + H+ (R00215, EC 1.1.1.83). Catalysed by tartrate dehydrogenase/decarboxylase / D-malate dehydrogenase: FO488_14955.
- ITP <=> IMP. ITP + H2O <=> IMP + Diphosphate (R00720, EC 3.6.1.66). Catalysed by XTP/dITP diphosphohydrolase: FO488_11305; nucleoside triphosphate diphosphatase: mazG.
- ITP <=> IDP. ATP + IDP <=> ADP + ITP (R00722, EC 2.7.4.6). Catalysed by nucleoside-diphosphate kinase: FO488_01400.
- Ethanol <=> Acetaldehyde. Ethanol + NADP+ <=> Acetaldehyde + NADPH + H+ (R00746, EC 1.1.1.2). Catalysed by alcohol dehydrogenase (NADP+): FO488_17555.
- Dolichyl phosphate D-mannose <=> GDP-mannose + Dolichyl phosphate. GDP-mannose + Dolichyl phosphate <=> GDP + Dolichyl phosphate D-mannose (R01009, EC 2.4.1.83). Catalysed by dolichol-phosphate mannosyltransferase: FO488_12520.
- ADP-ribose <=> D-Ribose 5-phosphate. ADP-ribose + H2O <=> AMP + D-Ribose 5-phosphate (R01054, EC 3.6.1.13, 3.6.1.-). Catalysed by ADP-ribose diphosphatase: FO488_15360.
- O-Acetyl-L-homoserine <=> L-Homocysteine. O-Acetyl-L-homoserine + Hydrogen sulfide <=> L-Homocysteine + Acetate (R01287, EC 2.5.1.49). Catalysed by O-acetylhomoserine (thiol)-lyase: FO488_10070, FO488_11710, FO488_13590.
- Acyl-[acyl-carrier protein] <=> trans-2,3-Dehydroacyl-[acyl-carrier protein]. Acyl-[acyl-carrier protein] + NADP+ <=> trans-2,3-Dehydroacyl-[acyl-carrier protein] + NADPH + H+ (R01404, EC 1.3.1.10). Catalysed by enoyl-[acyl-carrier protein] reductase I: FO488_14590.
- Cob(I)alamin <=> Cobamide coenzyme. ATP + Cob(I)alamin <=> Triphosphate + Cobamide coenzyme (R01492, EC 2.5.1.17). Catalysed by cob(I)alamin adenosyltransferase: cobO.
- Deoxycytidine <=> dCMP. dCMP + H2O <=> Deoxycytidine + Orthophosphate (R01664, EC 3.1.3.5, 3.1.3.89). Catalysed by 5'/3'-nucleotidase: surE; 5'-deoxynucleotidase: FO488_07475.
- (R)-S-Lactoylglutathione <=> (R)-Lactate. (R)-S-Lactoylglutathione + H2O <=> Glutathione + (R)-Lactate (R01736, EC 3.1.2.6). Catalysed by hydroxyacylglutathione hydrolase: FO488_17320.
- O-Acetyl-L-homoserine <=> L-Homoserine. Acetyl-CoA + L-Homoserine <=> CoA + O-Acetyl-L-homoserine (R01776, EC 2.3.1.31). Catalysed by homoserine O-acetyltransferase/O-succinyltransferase: FO488_16770.
- O-Acetyl-L-homoserine <=> L-Homocysteine. O-Acetyl-L-homoserine + Thiosulfate + Thioredoxin + H+ <=> L-Homocysteine + Sulfite + Thioredoxin disulfide + Acetate (R02026). Catalysed by O-acetylhomoserine (thiol)-lyase: FO488_10070, FO488_11710, FO488_13590.
- Nicotinamide-beta-riboside <=> Nicotinamide D-ribonucleotide. Nicotinamide D-ribonucleotide + H2O <=> Nicotinamide-beta-riboside + Orthophosphate (R02323, EC 3.1.3.5). Catalysed by 5'/3'-nucleotidase: surE.
- Nicotinamide D-ribonucleotide <=> NAD+. NAD+ + H2O <=> AMP + Nicotinamide D-ribonucleotide (R00103, EC 3.6.1.22, 3.6.1.9). Catalysed by NAD+ diphosphatase: nudC; nucleoside triphosphate diphosphatase: mazG.
- Nicotinamide D-ribonucleotide <=> NAD+. ATP + Nicotinamide D-ribonucleotide <=> Diphosphate + NAD+ (R00137, EC 2.7.7.18). Catalysed by nicotinate-nucleotide adenylyltransferase: nadD.
- Deoxyuridine <=> dUMP. dUMP + H2O <=> Deoxyuridine + Orthophosphate (R02102, EC 3.1.3.5, 3.1.3.89). Catalysed by 5'/3'-nucleotidase: surE; 5'-deoxynucleotidase: FO488_07475.
- beta-D-Fructose 6-phosphate <=> alpha-D-Glucose 6-phosphate. alpha-D-Glucose 6-phosphate <=> beta-D-Fructose 6-phosphate (R02740, EC 5.3.1.9). Catalysed by glucose-6-phosphate isomerase: FO488_08420.
- 3-Oxoacyl-[acyl-carrier protein] <=> (3R)-3-Hydroxyacyl-[acyl-carrier protein]. (3R)-3-Hydroxyacyl-[acyl-carrier protein] + NADP+ <=> 3-Oxoacyl-[acyl-carrier protein] + NADPH + H+ (R02767, EC 1.1.1.100). Catalysed by 3-oxoacyl-[acyl-carrier protein] reductase: fabG, FO488_09780.
- (3R)-3-Hydroxyacyl-[acyl-carrier protein] <=> trans-2,3-Dehydroacyl-[acyl-carrier protein]. (3R)-3-Hydroxyacyl-[acyl-carrier protein] <=> trans-2,3-Dehydroacyl-[acyl-carrier protein] + H2O (R10208, EC 4.2.1.59). Catalysed by 3-hydroxyacyl-[acyl-carrier-protein] dehydratase: fabZ, FO488_09765.
- UDP-N-acetylmuramoyl-L-alanine <=> UDP-N-acetylmuramoyl-L-alanyl-D-glutamate. ATP + UDP-N-acetylmuramoyl-L-alanine + D-Glutamate <=> ADP + Orthophosphate + UDP-N-acetylmuramoyl-L-alanyl-D-glutamate (R02783, EC 6.3.2.9). Catalysed by UDP-N-acetylmuramoylalanine--D-glutamate ligase: murD (FO488_01620).
- UDP-N-acetylmuramoyl-L-alanyl-gamma-D-glutamyl-L-lysine <=> UDPMurNAc(oyl-L-Ala-D-gamma-Glu-L-Lys-D-Ala-D-Ala). ATP + UDP-N-acetylmuramoyl-L-alanyl-gamma-D-glutamyl-L-lysine + D-Alanyl-D-alanine <=> ADP + Orthophosphate + UDPMurNAc(oyl-L-Ala-D-gamma-Glu-L-Lys-D-Ala-D-Ala) (R04573, EC 6.3.2.10). Catalysed by UDP-N-acetylmuramoyl-tripeptide--D-alanyl-D-alanine ligase: FO488_01630.
- UDPMurNAc(oyl-L-Ala-D-gamma-Glu-L-Lys-D-Ala-D-Ala) <=> MurAc(oyl-L-Ala-D-gamma-Glu-L-Lys-D-Ala-D-Ala)-diphospho-undecaprenol. UDPMurNAc(oyl-L-Ala-D-gamma-Glu-L-Lys-D-Ala-D-Ala) + di-trans,poly-cis-Undecaprenyl phosphate <=> UMP + MurAc(oyl-L-Ala-D-gamma-Glu-L-Lys-D-Ala-D-Ala)-diphospho-undecaprenol (R05629, EC 2.7.8.13). Catalysed by phospho-N-acetylmuramoyl-pentapeptide-transferase: FO488_01625.
- MurAc(oyl-L-Ala-D-gamma-Glu-L-Lys-D-Ala-D-Ala)-diphospho-undecaprenol <=> Undecaprenyl-diphospho-N-acetylmuramoyl-(N-acetylglucosamine)-L-alanyl-gamma-D-glutamyl-L-lysyl-D-alanyl-D-alanine. MurAc(oyl-L-Ala-D-gamma-Glu-L-Lys-D-Ala-D-Ala)-diphospho-undecaprenol + UDP-N-acetyl-alpha-D-glucosamine <=> Undecaprenyl-diphospho-N-acetylmuramoyl-(N-acetylglucosamine)-L-alanyl-gamma-D-glutamyl-L-lysyl-D-alanyl-D-alanine + UDP (R05662, EC 2.4.1.227). Catalysed by UDP-N-acetylglucosamine--N-acetylmuramyl-(pentapeptide) pyrophosphoryl-undecaprenol N-acetylglucosamine transferase: murG.
- XTP <=> Xanthosine 5'-phosphate. XTP + H2O <=> Xanthosine 5'-phosphate + Diphosphate (R02720, EC 3.6.1.66). Catalysed by XTP/dITP diphosphohydrolase: FO488_11305.
- Pantetheine <=> Pantetheine 4'-phosphate. ATP + Pantetheine <=> ADP + Pantetheine 4'-phosphate (R02971, EC 2.7.1.33). Catalysed by type III pantothenate kinase: FO488_06710.
- UDP-N-acetylmuramoyl-L-alanine <=> UDP-N-acetylmuramate. ATP + UDP-N-acetylmuramate + L-Alanine <=> ADP + Orthophosphate + UDP-N-acetylmuramoyl-L-alanine (R03193, EC 6.3.2.8). Catalysed by UDP-N-acetylmuramate--alanine ligase: FO488_01605.
- 2',3'-Cyclic AMP <=> 3'-AMP. 2',3'-Cyclic AMP + H2O <=> 3'-AMP (R03537, EC 3.1.4.16). Catalysed by 2',3'-cyclic-nucleotide 2'-phosphodiesterase: FO488_17175.
- 3'-AMP <=> Adenosine. 3'-AMP + H2O <=> Adenosine + Orthophosphate (R01562, EC 3.1.3.6). Catalysed by 5'/3'-nucleotidase: surE.
- 2',3'-Cyclic UMP <=> 3'-UMP. 2',3'-Cyclic UMP + H2O <=> 3'-UMP (R03538, EC 3.1.4.16). Catalysed by 2',3'-cyclic-nucleotide 2'-phosphodiesterase: FO488_17175.
- 3'-UMP <=> Uridine. 3'-UMP + H2O <=> Uridine + Orthophosphate (R01877, EC 3.1.3.6). Catalysed by 5'/3'-nucleotidase: surE.
- Carbamate <=> Carbamoyl phosphate. ATP + Carbamate <=> ADP + Carbamoyl phosphate (R01395, EC 6.3.5.5). Catalysed by carbamoyl-phosphate synthase large subunit: carB; carbamoyl-phosphate synthase small subunit: carA.
- D-Allose 6-phosphate <=> D-Allulose 6-phosphate (R09030, EC 5.3.1.6). Catalysed by ribose 5-phosphate isomerase B: rpiB.
- Hydrogen selenide <=> Selenophosphoric acid. ATP + Hydrogen selenide + H2O <=> AMP + Selenophosphoric acid + Orthophosphate (R03595, EC 2.7.9.3). Catalysed by selenide, water dikinase: selD (FO488_04015).
- Selenophosphoric acid <=> L-Selenocysteinyl-tRNA(Sec). L-Seryl-tRNA(Sec) + Selenophosphoric acid <=> L-Selenocysteinyl-tRNA(Sec) + Orthophosphate (R08219, EC 2.9.1.1). Catalysed by L-seryl-tRNA(Ser) seleniumtransferase: FO488_02585.
- Glutaminyl-tRNA <=> L-Glutamine. ATP + L-Glutamine + tRNA(Gln) <=> AMP + Diphosphate + Glutaminyl-tRNA (R03652, EC 6.1.1.18). Catalysed by glutaminyl-tRNA synthetase: FO488_08515.
- Phylloquinone <=> Phylloquinol. Phylloquinone + NADH + H+ <=> Phylloquinol + NAD+ (R03816, EC 1.6.5.2). Catalysed by NAD(P)H dehydrogenase (quinone): wrbA; NAD(P)H dehydrogenase (quinone): FO488_05040.
- Glutaminyl-tRNA <=> L-Glutamyl-tRNA(Gln). Glutaminyl-tRNA + L-Glutamate + Orthophosphate + ADP <=> L-Glutamyl-tRNA(Gln) + L-Glutamine + ATP + H2O (R03905, EC 6.3.5.7). Catalysed by aspartyl-tRNA(Asn)/glutamyl-tRNA(Gln) amidotransferase subunit A: gatA (FO488_16495); aspartyl-tRNA(Asn)/glutamyl-tRNA(Gln) amidotransferase subunit B: gatB (FO488_16490); aspartyl-tRNA(Asn)/glutamyl-tRNA(Gln) amidotransferase subunit C: gatC (FO488_16500).
- 2',3'-Cyclic CMP <=> 3'-CMP. 2',3'-Cyclic CMP + H2O <=> 3'-CMP (R03929, EC 3.1.4.16). Catalysed by 2',3'-cyclic-nucleotide 2'-phosphodiesterase: FO488_17175.
- 3'-CMP <=> Cytidine. 3'-CMP + H2O <=> Cytidine + Orthophosphate (R02370, EC 3.1.3.6). Catalysed by 5'/3'-nucleotidase: surE.
- L-Selenocystathionine <=> Selenohomocysteine. L-Selenocystathionine + H2O <=> Selenohomocysteine + Ammonia + Pyruvate (R04941, EC 4.4.1.13). Catalysed by cysteine-S-conjugate beta-lyase: FO488_13730, FO488_13735; cysteine-S-conjugate beta-lyase: FO488_11930.
- Selenohomocysteine <=> L-Selenomethionine. Selenohomocysteine + 5-Methyltetrahydropteroyltri-L-glutamate <=> L-Selenomethionine + Tetrahydropteroyltri-L-glutamate (R09365, EC 2.1.1.13). Catalysed by 5-methyltetrahydrofolate--homocysteine methyltransferase: metH; methionine synthase / methylenetetrahydrofolate reductase (NADH): FO488_00090.
- L-Selenomethionine <=> Selenomethionyl-tRNA(Met). ATP + L-Selenomethionine + tRNA(Met) <=> AMP + Diphosphate + Selenomethionyl-tRNA(Met) (R04773, EC 6.1.1.10). Catalysed by methionyl-tRNA synthetase: metG (FO488_09700).
- 2',3'-Cyclic GMP <=> Guanosine 3'-phosphate. 2',3'-Cyclic GMP + H2O <=> Guanosine 3'-phosphate (R05135, EC 3.1.4.16). Catalysed by 2',3'-cyclic-nucleotide 2'-phosphodiesterase: FO488_17175.
- Guanosine 3'-phosphate <=> Guanosine. Guanosine 3'-phosphate + H2O <=> Guanosine + Orthophosphate (R02148, EC 3.1.3.6). Catalysed by 5'/3'-nucleotidase: surE.
- L-Allothreonine <=> Glycine. L-Allothreonine <=> Glycine + Acetaldehyde (R06171, EC 4.1.2.48). Catalysed by threonine aldolase: FO488_03220, ltaE.
- (R,R)-Tartaric acid <=> 2-Hydroxy-3-oxosuccinate. (R,R)-Tartaric acid + NAD+ <=> 2-Hydroxy-3-oxosuccinate + NADH + H+ (R06180, EC 1.1.1.93). Catalysed by tartrate dehydrogenase/decarboxylase / D-malate dehydrogenase: FO488_14955.
- (S)-2-Aminobutanoate <=> 2-Oxobutanoate. (S)-2-Aminobutanoate + 2-Oxoglutarate <=> 2-Oxobutanoate + L-Glutamate (R10991, EC 2.6.1.42). Catalysed by branched-chain amino acid aminotransferase: FO488_10400.
- H. pylori KDO2-lipid IVA <=> Stearoyl-KDO2-lipid IVA. Octadecanoyl-[acyl-carrier protein] + H. pylori KDO2-lipid IVA <=> Stearoyl-KDO2-lipid IVA + Acyl-carrier protein (R12193, EC 2.3.1.-). Catalysed by Kdo2-lipid IVA lauroyltransferase/acyltransferase: FO488_02980, FO488_09850.
- Acyl-[acyl-carrier protein] <=> Acyl phosphate. Acyl-[acyl-carrier protein] + Orthophosphate <=> Acyl phosphate + Acyl-carrier protein (R12240, EC 2.3.1.274). Catalysed by phosphate acyltransferase: plsX (FO488_09195).
- Acyl-[acyl-carrier protein] + Malonyl-[acyl-carrier protein] <=> 3-Oxoacyl-[acyl-carrier protein] + CO2 + Acyl-carrier protein (R02768, EC 2.3.1.179). Catalysed by 3-oxoacyl-[acyl-carrier-protein] synthase II: fabF, FO488_09775.

Other genes on the map
- FO488_03285: cytochrome bc complex cytochrome b subunit [K00412]
- atpB (FO488_15590): F0F1 ATP synthase subunit [K02108]
- atpE (FO488_15595): ATP synthase F0 subunit [K02110]
- FO488_16270: F0F1 ATP synthase subunit alpha [K02111; EC 7.1.2.2, 7.2.2.1]
- atpD (FO488_16260): F0F1 ATP synthase subunit beta [K02112; EC 7.1.2.2, 7.2.2.1]
- FO488_16275: F0F1 ATP synthase subunit delta [K02113]
- FO488_16255: F0F1 ATP synthase subunit epsilon [K02114]
- atpG (FO488_16265): ATP synthase F1 subunit gamma [K02115]
- FO488_03355: hypothetical protein [K02121]
- FO488_03345: ATPase [K02123]
- FO488_03350: ATPase [K02124]
- coxB (FO488_14770): cytochrome c oxidase subunit II [K02275; EC 7.1.1.9]
- FO488_14780: cytochrome c oxidase subunit 3 family protein [K02276; EC 7.1.1.9]
- FO488_14775: cytochrome-c oxidase [K02277; EC 7.1.1.9]
- waaC (FO488_03060): lipopolysaccharide heptosyltransferase I [K02841; EC 2.4.99.23]
- waaC (FO488_03070): lipopolysaccharide heptosyltransferase I [K02841; EC 2.4.99.23]
- waaF (FO488_03010): lipopolysaccharide heptosyltransferase II [K02843; EC 2.4.99.24]
- FO488_03030: glycosyltransferase family 9 protein [K02849; EC 2.4.99.25]
- FO488_01640: PASTA domain-containing protein [K03587; EC 3.4.16.4]
- FO488_12530: NAD(P)/FAD-dependent oxidoreductase [K03885; EC 1.6.5.9]
- FO488_03185: PBP1A family penicillin-binding protein [K05366; EC 2.4.99.28, 3.4.16.4]
- mrdA (FO488_08025): penicillin-binding protein 2 [K05515; EC 3.4.16.4]
- FO488_14760: c-type cytochrome [K08906]
- FO488_18885: c-type cytochrome [K08906]
- FO488_15100: PBP1A family penicillin-binding protein [K21464; EC 2.4.99.28, 3.4.16.4]
- FO488_18895: hypothetical protein [K28013; EC 4.3.1.12]

Modules complete in this genome
- Lysine biosynthesis, DAP aminotransferase pathway, aspartate => lysine (M00527)
- Cysteine biosynthesis, serine => cysteine (M00021)
- Shikimate pathway, phosphoenolpyruvate + erythrose-4P => chorismate (M00022)
- Tryptophan biosynthesis, chorismate => tryptophan (M00023)
- Ornithine biosynthesis, glutamate => ornithine (M00028)
- Adenine ribonucleotide biosynthesis, IMP => ADP,ATP (M00049)
- Guanine ribonucleotide biosynthesis, IMP => GDP,GTP (M00050)
- Pyrimidine ribonucleotide biosynthesis, UMP => UDP/UTP,CDP/CTP (M00052)
- CMP-KDO biosynthesis, ribulose-5P => CMP-KDO (M00063)
- NADH:quinone oxidoreductase, prokaryotes (M00144)
- Citrate cycle, first carbon oxidation, oxaloacetate => 2-oxoglutarate (M00010)
- PRPP biosynthesis, ribose-5P => PRPP (M00005)
- NAD biosynthesis, aspartate => quinolinate => NAD (M00115)
- Pentose phosphate pathway, non-oxidative phase, fructose-6P => ribose-5P (M00007)
- Proline biosynthesis, glutamate => proline (M00015)
- Coenzyme A biosynthesis, pantothenate => CoA (M00120)
- Cobalamin biosynthesis, cobyrinate a,c-diamide => cobalamin (M00122)
- Pimeloyl-ACP biosynthesis, BioC-BioH pathway, malonyl-ACP => pimeloyl-ACP (M00572)
- F-type ATPase, prokaryotes and chloroplasts (M00157)
- Phosphate acetyltransferase-acetate kinase pathway, acetyl-CoA => acetate (M00579)
- Leucine biosynthesis, 2-oxoisovalerate => 2-oxoisocaproate (M00432)
- Fatty acid biosynthesis, initiation (M00082)
- Fatty acid biosynthesis, elongation (M00083)
- Pyruvate oxidation, pyruvate => acetyl-CoA (M00307)
- Phosphatidylethanolamine (PE) biosynthesis, PA => PS => PE (M00093)
- CAM (Crassulacean acid metabolism), light (M00169)
- Nitrogen fixation, nitrogen => ammonia (M00175)
- Arginine biosynthesis, ornithine => arginine (M00844)
- dTDP-L-Rha biosynthesis, Glc-1P => dTDP-L-Rha (M00793)
- Proline degradation, proline => glutamate (M00970)
- UDP-GlcNAc biosynthesis, prokaryotes, Fru-6P => UDP-GlcNAc (M00909)
- Menaquinone biosynthesis, futalosine pathway (M00930)
- PreQ1 biosynthesis, GTP => 7-Aminomethyl-7-deazaguanine (M00988)
- UDP-GlcA/GalA biosynthesis, UDP-Glc => UDP-GlcA => UDP-GalA (M00999)
- GDP-Man biosynthesis, Fru-6P => GDP-Man (M01000)
